One subsystem of KBase model GCF_000511385.1, a genome-scale metabolic model of Phaeobacter gallaeciensis DSM 26640: 13 reactions and 15 genes.
The model file names no subsystems; reactions are grouped by the subsystem or pathway that their identifiers have in BiGG, VMH, KEGG or MetaCyc, so a group may be only a fragment of its pathway.

1. chorismate:L-glutamine aminotransferase, EC 2.6.1.85
   L-Glutamine + Chorismate <-> L-Glutamate + ADC  (cytosol)
   Genes: GAL_RS08070 or GAL_RS08070 or GAL_RS04575

2. 7,8-dihydropteroate:L-glutamate ligase (ADP-forming), EC 6.3.2.12, 6.3.2.17
   ATP + L-Glutamate + Dihydropteroate -> ADP + Phosphate + H+ + Dihydrofolate  (cytosol)
   Genes: GAL_RS00400

3. Tetrahydrofolate:L-glutamate gamma-ligase (ADP-forming), EC 6.3.2.17
   ATP + L-Glutamate + Tetrahydrofolate -> ADP + Phosphate + H+ + THF-L-glutamate  (cytosol)
   Genes: GAL_RS00400

4. 4-amino-4-deoxychorismate pyruvate-lyase, EC 4.1.3.38
   ADC -> Pyruvate + H+ + ABEE  (cytosol)
   Genes: GAL_RS04580

5. 2-amino-4-hydroxy-6-hydroxymethyl-7,8-dihydropteridine-diphosphate:4-aminobenzoate 2-amino-4-hydroxydihydropteridine-6-methenyltransferase, EC 2.5.1.15
   ABEE + 2-Amino-4-hydroxy-6-hydroxymethyl-7-8-dihydropteridinediphosphate -> PPi + H+ + Dihydropteroate  (cytosol)
   Genes: folP

6. 2-amino-4-hydroxy-6-hydroxymethyl-7,8-dihydropteridine:4-aminobenzoate 2-amino-4-hydroxydihydropteridine-6-methenyltransferase, EC 2.5.1.15
   ABEE + 6-hydroxymethyl dihydropterin <-> H2O + Dihydropteroate  (cytosol)
   Genes: folP

7. GTP 8,9-hydrolase, EC 3.5.4.16
   H2O + GTP -> Formamidopyrimidine nucleoside triphosphate  (cytosol)
   Genes: folE2

8. formamidopyrimidine nucleoside triphosphate amidohydrolase, EC 3.5.4.16
   H2O + Formamidopyrimidine nucleoside triphosphate <-> Formate + H+ + 2,5-Diaminopyrimidine nucleoside triphosphate  (cytosol)
   Genes: folE2

9. 2,5-Diaminopyrimidine nucleoside triphosphate mutase, EC 3.5.4.16
   2,5-Diaminopyrimidine nucleoside triphosphate <-> 2,5-Diamino-6-(5'-triphosphoryl-3',4'-trihydroxy-2'-oxopentyl)- amino-4-oxopyrimidine  (cytosol)
   Genes: folE2

10. 2-Amino-4-hydroxy-6-(erythro-1,2,3-trihydroxypropyl) dihydropteridine triphosphate hydrolase, EC 3.5.4.16
   2,5-Diamino-6-(5'-triphosphoryl-3',4'-trihydroxy-2'-oxopentyl)- amino-4-oxopyrimidine -> H2O + 7,8-Dihydroneopterin 3'-triphosphate  (cytosol)
   Genes: folE2

11. 2-Amino-4-hydroxy-6-(erythro-1,2,3-trihydroxypropyl) dihydropteridine triphosphate phosphohydrolase (alkaline optimum), EC 3.1.3.1
   3 H2O + 7,8-Dihydroneopterin 3'-triphosphate -> 3 Phosphate + 3 H+ + Dihydroneopterin  (cytosol)
   Genes: GAL_RS18535 and GAL_RS21570 and GAL_RS07445 and GAL_RS07685 and GAL_RS22045 and GAL_RS02255 and GAL_RS21455

12. 2-amino-4-hydroxy-6-(D-erythro-1,2,3-trihydroxypropyl)-7,8-dihydropteridine glycolaldehyde-lyase, EC 4.1.2.25
   Dihydroneopterin <-> Glycolaldehyde + 6-hydroxymethyl dihydropterin  (cytosol)
   Genes: GAL_RS13945

13. ATP:2-amino-4-hydroxy-6-hydroxymethyl-7,8-dihydropteridine 6'-pyrophosphotransferase, EC 2.7.6.3
   ATP + 6-hydroxymethyl dihydropterin <-> AMP + H+ + 2-Amino-4-hydroxy-6-hydroxymethyl-7-8-dihydropteridinediphosphate  (cytosol)
   Genes: folK

Genes: folP, GAL_RS13945, folE2, folK, GAL_RS18535, GAL_RS21570, GAL_RS07445, GAL_RS07685, GAL_RS22045, GAL_RS02255, GAL_RS21455, GAL_RS04580, GAL_RS08070, GAL_RS04575, GAL_RS00400

Subsystem: Folate biosynthesis